A KEGG organism pathway
Organism: Coccomyxa subellipsoidea (Eukaryotes > Plants > Green algae > Trebouxiophyceae)
The steps and any description are KEGG's general ones. This genome's genes are matched to them by orthology.

## Reaction sequence 1
Step 1: Pyruvate => (S)-2-Acetolactate. (S)-2-Acetolactate + CO2 <=> 2 Pyruvate (R00226, EC 2.2.1.6). Catalysed by acetolactate synthase I/II/III large subunit: COCSUDRAFT_37553; acetolactate synthase I/III small subunit: COCSUDRAFT_65817.
Step 2: (S)-2-Acetolactate <=> 3-Hydroxy-3-methyl-2-oxobutanoic acid (R05071, EC 1.1.1.86). Catalysed by ketol-acid reductoisomerase: COCSUDRAFT_33234.
Step 3: 3-Hydroxy-3-methyl-2-oxobutanoic acid => (R)-2,3-Dihydroxy-3-methylbutanoate. (R)-2,3-Dihydroxy-3-methylbutanoate + NADP+ <=> 3-Hydroxy-3-methyl-2-oxobutanoic acid + NADPH + H+ (R04440, EC 1.1.1.86). Catalysed by ketol-acid reductoisomerase: COCSUDRAFT_33234.
* Alternative to steps 2-3: (S)-2-Acetolactate => (R)-2,3-Dihydroxy-3-methylbutanoate. (R)-2,3-Dihydroxy-3-methylbutanoate + NADP+ <=> (S)-2-Acetolactate + NADPH + H+ (R04439, EC 1.1.1.86). Catalysed by ketol-acid reductoisomerase: COCSUDRAFT_33234.
Step 4: (R)-2,3-Dihydroxy-3-methylbutanoate => 3-Methyl-2-oxobutanoic acid. (R)-2,3-Dihydroxy-3-methylbutanoate <=> 3-Methyl-2-oxobutanoic acid + H2O (R04441, EC 4.2.1.9). Catalysed by dihydroxy-acid dehydratase: COCSUDRAFT_35014.
Step 5: 3-Methyl-2-oxobutanoic acid <=> L-Valine. L-Valine + 2-Oxoglutarate <=> 3-Methyl-2-oxobutanoic acid + L-Glutamate (R01214, EC 2.6.1.42). Catalysed by branched-chain amino acid aminotransferase: COCSUDRAFT_26582, COCSUDRAFT_63092.
Step 6: New starting compound: 2-Oxobutanoate => (S)-2-Aceto-2-hydroxybutanoate. Pyruvate + 2-Oxobutanoate <=> (S)-2-Aceto-2-hydroxybutanoate + CO2 (R08648, EC 2.2.1.6). Catalysed by acetolactate synthase I/II/III large subunit: COCSUDRAFT_37553; acetolactate synthase I/III small subunit: COCSUDRAFT_65817.
Step 7: (S)-2-Aceto-2-hydroxybutanoate <=> (R)-3-Hydroxy-3-methyl-2-oxopentanoate (R05069, EC 1.1.1.86). Catalysed by ketol-acid reductoisomerase: COCSUDRAFT_33234.
Step 8: (R)-3-Hydroxy-3-methyl-2-oxopentanoate => (R)-2,3-Dihydroxy-3-methylpentanoate. (R)-2,3-Dihydroxy-3-methylpentanoate + NADP+ <=> (R)-3-Hydroxy-3-methyl-2-oxopentanoate + NADPH + H+ (R05068, EC 1.1.1.86). Catalysed by ketol-acid reductoisomerase: COCSUDRAFT_33234.
Step 9: (R)-2,3-Dihydroxy-3-methylpentanoate => (S)-3-Methyl-2-oxopentanoic acid. (R)-2,3-Dihydroxy-3-methylpentanoate <=> (S)-3-Methyl-2-oxopentanoic acid + H2O (R05070, EC 4.2.1.9). Catalysed by dihydroxy-acid dehydratase: COCSUDRAFT_35014.
Step 10: (S)-3-Methyl-2-oxopentanoic acid <=> L-Isoleucine. L-Isoleucine + 2-Oxoglutarate <=> (S)-3-Methyl-2-oxopentanoic acid + L-Glutamate (R02199, EC 2.6.1.42). Catalysed by branched-chain amino acid aminotransferase: COCSUDRAFT_26582, COCSUDRAFT_63092.

## Reaction sequence 2
Step 1: Oxaloacetate + Acetyl-CoA => Citrate. Citrate + CoA <=> Acetyl-CoA + H2O + Oxaloacetate (R00351, EC 2.3.3.1). Catalysed by citrate synthase: COCSUDRAFT_29458, COCSUDRAFT_52535.
Step 2: Citrate => Isocitrate. Citrate <=> cis-Aconitate + H2O (R01325, EC 4.2.1.3). Catalysed by aconitate hydratase: COCSUDRAFT_27212. Then: Isocitrate <=> cis-Aconitate + H2O (R01900, EC 4.2.1.3). Catalysed by aconitate hydratase: COCSUDRAFT_27212. Alternatively: Citrate <=> Isocitrate (R01324, EC 4.2.1.3). Catalysed by aconitate hydratase: COCSUDRAFT_27212.
Step 3: Isocitrate => 2-Oxoglutarate. Isocitrate + NADP+ <=> Oxalosuccinate + NADPH + H+ (R01899, EC 1.1.1.42). Catalysed by isocitrate dehydrogenase: COCSUDRAFT_57881. Then: Oxalosuccinate <=> 2-Oxoglutarate + CO2 (R00268, EC 1.1.1.42). Catalysed by isocitrate dehydrogenase: COCSUDRAFT_57881. Alternatively: Isocitrate + NADP+ <=> 2-Oxoglutarate + CO2 + NADPH + H+ (R00267, EC 1.1.1.42). Catalysed by isocitrate dehydrogenase: COCSUDRAFT_57881. Alternatively: Isocitrate + NAD+ <=> 2-Oxoglutarate + CO2 + NADH + H+ (R00709, EC 1.1.1.41). Catalysed by isocitrate dehydrogenase (NAD+): COCSUDRAFT_47333, COCSUDRAFT_65965.

## Reaction sequence 3
Step 1: L-Glutamate => N-Acetyl-L-glutamate. Acetyl-CoA + L-Glutamate <=> CoA + N-Acetyl-L-glutamate (R00259, EC 2.3.1.1). Catalysed by glutamate N-acetyltransferase / amino-acid N-acetyltransferase: COCSUDRAFT_37487; amino-acid N-acetyltransferase: COCSUDRAFT_21827.
Step 2: N-Acetyl-L-glutamate => N-Acetyl-L-glutamate 5-phosphate. ATP + N-Acetyl-L-glutamate <=> ADP + N-Acetyl-L-glutamate 5-phosphate (R02649, EC 2.7.2.8). Catalysed by acetylglutamate kinase: COCSUDRAFT_12011.
Step 3: N-Acetyl-L-glutamate 5-phosphate => N-Acetyl-L-glutamate 5-semialdehyde. N-Acetyl-L-glutamate 5-semialdehyde + Orthophosphate + NADP+ <=> N-Acetyl-L-glutamate 5-phosphate + NADPH + H+ (R03443, EC 1.2.1.38). Catalysed by N-acetyl-gamma-glutamyl-phosphate reductase: COCSUDRAFT_33707.
Step 4: N-Acetyl-L-glutamate 5-semialdehyde => N-Acetylornithine. N-Acetylornithine + 2-Oxoglutarate <=> N-Acetyl-L-glutamate 5-semialdehyde + L-Glutamate (R02283, EC 2.6.1.11). Catalysed by acetylornithine aminotransferase: COCSUDRAFT_45784.
Step 5: N-Acetylornithine => L-Ornithine. N-Acetylornithine + L-Glutamate <=> L-Ornithine + N-Acetyl-L-glutamate (R02282, EC 2.3.1.35). Catalysed by glutamate N-acetyltransferase / amino-acid N-acetyltransferase: COCSUDRAFT_37487.

## Reaction sequence 4
Step 1: 3-Methyl-2-oxobutanoic acid + Acetyl-CoA => alpha-Isopropylmalate. alpha-Isopropylmalate + CoA <=> Acetyl-CoA + 3-Methyl-2-oxobutanoic acid + H2O (R01213, EC 2.3.3.13). Catalysed by 2-isopropylmalate synthase: COCSUDRAFT_53294.
Step 2: alpha-Isopropylmalate => (2R,3S)-3-Isopropylmalate. alpha-Isopropylmalate <=> 2-Isopropylmaleate + H2O (R03968, EC 4.2.1.33). Catalysed by 3-isopropylmalate/(R)-2-methylmalate dehydratase large subunit: COCSUDRAFT_32663; 3-isopropylmalate/(R)-2-methylmalate dehydratase small subunit: COCSUDRAFT_11411. Then: (2R,3S)-3-Isopropylmalate <=> 2-Isopropylmaleate + H2O (R04001, EC 4.2.1.33). Catalysed by 3-isopropylmalate/(R)-2-methylmalate dehydratase large subunit: COCSUDRAFT_32663; 3-isopropylmalate/(R)-2-methylmalate dehydratase small subunit: COCSUDRAFT_11411.
Step 3: (2R,3S)-3-Isopropylmalate => 4-Methyl-2-oxopentanoate. (2R,3S)-3-Isopropylmalate + NAD+ <=> (2S)-2-Isopropyl-3-oxosuccinate + NADH + H+ (R04426, EC 1.1.1.85). Catalysed by 3-isopropylmalate dehydrogenase: COCSUDRAFT_54299. Then: 4-Methyl-2-oxopentanoate + CO2 <=> (2S)-2-Isopropyl-3-oxosuccinate (R01652). Non-enzymatic.

## Reaction sequence 5 (genes listed for only part of it)
Step 1: Pyruvate => (R)-2-Methylmalate. Reaction R07399. No gene is listed for this step.
Step 2: (R)-2-Methylmalate => 2-Methylmaleate. (R)-2-Methylmalate <=> 2-Methylmaleate + H2O (R03896, EC 4.2.1.35). Catalysed by 3-isopropylmalate/(R)-2-methylmalate dehydratase large subunit: COCSUDRAFT_32663; 3-isopropylmalate/(R)-2-methylmalate dehydratase small subunit: COCSUDRAFT_11411.
Step 3: 2-Methylmaleate => D-erythro-3-Methylmalate. 2-Methylmaleate + H2O <=> D-erythro-3-Methylmalate (R03898, EC 4.2.1.35). Catalysed by 3-isopropylmalate/(R)-2-methylmalate dehydratase large subunit: COCSUDRAFT_32663; 3-isopropylmalate/(R)-2-methylmalate dehydratase small subunit: COCSUDRAFT_11411.
Step 4: D-erythro-3-Methylmalate => 2-Oxobutanoate. 2-Oxobutanoate + CO2 + NADH + H+ <=> D-erythro-3-Methylmalate + NAD+ (R00994, EC 1.1.1.85). Catalysed by 3-isopropylmalate dehydrogenase: COCSUDRAFT_54299.

## Further reactions
* L-Aspartate => 4-Phospho-L-aspartate. ATP + L-Aspartate <=> ADP + 4-Phospho-L-aspartate (R00480, EC 2.7.2.4). Catalysed by aspartate kinase: COCSUDRAFT_61091.
* 4-Phospho-L-aspartate => L-Aspartate 4-semialdehyde. L-Aspartate 4-semialdehyde + Orthophosphate + NADP+ <=> 4-Phospho-L-aspartate + NADPH + H+ (R02291, EC 1.2.1.11). Catalysed by aspartate-semialdehyde dehydrogenase: COCSUDRAFT_29060.
* 2-Oxoglutarate <=> L-Glutamate. L-Alanine + 2-Oxoglutarate <=> Pyruvate + L-Glutamate (R00258, EC 2.6.1.2). Catalysed by alanine transaminase: COCSUDRAFT_23319; glutamate--glyoxylate aminotransferase: COCSUDRAFT_26706.
* Links 2-Oxoglutarate + L-Phenylalanine and L-Glutamate + Phenylpyruvate. L-Phenylalanine + 2-Oxoglutarate <=> Phenylpyruvate + L-Glutamate (R00694, EC 2.6.1.1). Catalysed by aspartate aminotransferase, chloroplastic: COCSUDRAFT_26357; aspartate aminotransferase, cytoplasmic: COCSUDRAFT_54664; aspartate aminotransferase, mitochondrial: COCSUDRAFT_18195.
* Links 2-Oxoglutarate + L-Tyrosine and L-Glutamate + 3-(4-Hydroxyphenyl)pyruvate. L-Tyrosine + 2-Oxoglutarate <=> 3-(4-Hydroxyphenyl)pyruvate + L-Glutamate (R00734, EC 2.6.1.1). Catalysed by aspartate aminotransferase, chloroplastic: COCSUDRAFT_26357; aspartate aminotransferase, cytoplasmic: COCSUDRAFT_54664; aspartate aminotransferase, mitochondrial: COCSUDRAFT_18195.
* 2-Oxoglutarate => Succinyl-CoA. 2-Oxoglutarate + CoA + NAD+ <=> Succinyl-CoA + CO2 + NADH + H+ (R08549, EC 1.2.1.105). Catalysed by 2-oxoglutarate dehydrogenase E1 component: COCSUDRAFT_31412, COCSUDRAFT_47257; dihydrolipoyl dehydrogenase: COCSUDRAFT_35270, COCSUDRAFT_67663; 2-oxoglutarate dehydrogenase E2 component (dihydrolipoamide succinyltransferase): COCSUDRAFT_39599.
* 2-Oxoadipate => Glutaryl-CoA. 2-Oxoadipate + CoA + NAD+ <=> Glutaryl-CoA + CO2 + NADH + H+ (R01933, EC 1.2.1.-). Catalysed by dihydrolipoyl dehydrogenase: COCSUDRAFT_35270, COCSUDRAFT_67663; 2-oxoglutarate dehydrogenase E2 component (dihydrolipoamide succinyltransferase): COCSUDRAFT_39599.
* 2-Oxoadipate <=> L-2-Aminoadipate. L-2-Aminoadipate + 2-Oxoglutarate <=> 2-Oxoadipate + L-Glutamate (R01939, EC 2.6.1.39). Catalysed by kynurenine/2-aminoadipate aminotransferase: COCSUDRAFT_44586.
* Pyruvate => Acetyl-CoA. Pyruvate + CoA + NAD+ <=> Acetyl-CoA + CO2 + NADH + H+ (R00209, EC 1.2.1.104). Catalysed by pyruvate dehydrogenase E1 component subunit alpha: COCSUDRAFT_15759, COCSUDRAFT_31344, COCSUDRAFT_52298, COCSUDRAFT_63548; pyruvate dehydrogenase E1 component subunit beta: COCSUDRAFT_21931, COCSUDRAFT_53517; dihydrolipoyl dehydrogenase: COCSUDRAFT_35270, COCSUDRAFT_67663; pyruvate dehydrogenase E2 component (dihydrolipoyllysine-residue acetyltransferase): COCSUDRAFT_23293, COCSUDRAFT_26915, COCSUDRAFT_31081.
* 3-Methyl-2-oxobutanoic acid => 2-Methylpropanoyl-CoA. 3-Methyl-2-oxobutanoic acid + CoA + NAD+ <=> 2-Methylpropanoyl-CoA + CO2 + NADH + H+ (R01210, EC 1.2.1.25). Catalysed by 2-oxoisovalerate dehydrogenase E1 component subunit alpha: COCSUDRAFT_37567; 2-oxoisovalerate dehydrogenase E1 component subunit beta: COCSUDRAFT_38513; dihydrolipoyl dehydrogenase: COCSUDRAFT_35270, COCSUDRAFT_67663; 2-oxoisovalerate dehydrogenase E2 component (dihydrolipoyl transacylase): COCSUDRAFT_55557.
* 2-Oxobutanoate <=> (S)-2-Aminobutanoate. (S)-2-Aminobutanoate + 2-Oxoglutarate <=> 2-Oxobutanoate + L-Glutamate (R10991, EC 2.6.1.42). Catalysed by branched-chain amino acid aminotransferase: COCSUDRAFT_26582, COCSUDRAFT_63092.
* 2-Oxobutanoate <=> (S)-2-Aminobutanoate. L-Alanine + 2-Oxobutanoate <=> Pyruvate + (S)-2-Aminobutanoate (R10992, EC 2.6.1.44). Catalysed by alanine-glyoxylate transaminase / (R)-3-amino-2-methylpropionate-pyruvate transaminase: COCSUDRAFT_29200.
* (S)-3-Methyl-2-oxopentanoic acid => (S)-2-Methylbutanoyl-CoA. (S)-3-Methyl-2-oxopentanoic acid + CoA + NAD+ <=> (S)-2-Methylbutanoyl-CoA + CO2 + NADH + H+ (R03171, EC 1.2.1.25). Catalysed by 2-oxoisovalerate dehydrogenase E1 component subunit alpha: COCSUDRAFT_37567; 2-oxoisovalerate dehydrogenase E1 component subunit beta: COCSUDRAFT_38513; dihydrolipoyl dehydrogenase: COCSUDRAFT_35270, COCSUDRAFT_67663; 2-oxoisovalerate dehydrogenase E2 component (dihydrolipoyl transacylase): COCSUDRAFT_55557.
* Oxaloacetate <=> L-Aspartate. L-Aspartate + 2-Oxoglutarate <=> Oxaloacetate + L-Glutamate (R00355, EC 2.6.1.1). Catalysed by aspartate aminotransferase, chloroplastic: COCSUDRAFT_26357; aspartate aminotransferase, cytoplasmic: COCSUDRAFT_54664; aspartate aminotransferase, mitochondrial: COCSUDRAFT_18195.
* alpha-Isopropylmalate => (2R,3S)-3-Isopropylmalate. (2R,3S)-3-Isopropylmalate <=> alpha-Isopropylmalate (R10170, EC 4.2.1.33). Catalysed by 3-isopropylmalate/(R)-2-methylmalate dehydratase large subunit: COCSUDRAFT_32663; 3-isopropylmalate/(R)-2-methylmalate dehydratase small subunit: COCSUDRAFT_11411.
* (2R,3S)-3-Isopropylmalate => 4-Methyl-2-oxopentanoate. (2R,3S)-3-Isopropylmalate + NAD+ <=> 4-Methyl-2-oxopentanoate + CO2 + NADH + H+ (R10052, EC 1.1.1.85). Catalysed by 3-isopropylmalate dehydrogenase: COCSUDRAFT_54299.
* 4-Methyl-2-oxopentanoate <=> L-Leucine. L-Leucine + 2-Oxoglutarate <=> 4-Methyl-2-oxopentanoate + L-Glutamate (R01090, EC 2.6.1.42). Catalysed by branched-chain amino acid aminotransferase: COCSUDRAFT_26582, COCSUDRAFT_63092.
* 4-Methyl-2-oxopentanoate => 3-Methylbutanoyl-CoA. 4-Methyl-2-oxopentanoate + CoA + NAD+ <=> 3-Methylbutanoyl-CoA + CO2 + NADH + H+ (R01651, EC 1.2.1.25). Catalysed by 2-oxoisovalerate dehydrogenase E1 component subunit alpha: COCSUDRAFT_37567; 2-oxoisovalerate dehydrogenase E1 component subunit beta: COCSUDRAFT_38513; dihydrolipoyl dehydrogenase: COCSUDRAFT_35270, COCSUDRAFT_67663; 2-oxoisovalerate dehydrogenase E2 component (dihydrolipoyl transacylase): COCSUDRAFT_55557.
* L-Alanine <=> Pyruvate. L-Alanine + Glyoxylate <=> Pyruvate + Glycine (R00369, EC 2.6.1.44). Catalysed by alanine-glyoxylate transaminase / (R)-3-amino-2-methylpropionate-pyruvate transaminase: COCSUDRAFT_29200; alanine-glyoxylate transaminase / serine-glyoxylate transaminase / serine-pyruvate transaminase: COCSUDRAFT_23313, COCSUDRAFT_53254, COCSUDRAFT_66174; glutamate--glyoxylate aminotransferase: COCSUDRAFT_26706.
* 2-(2'-Methylthio)ethylmalic acid <=> 3-(2'-Methylthio)ethylmalic acid (R08620, EC 4.2.1.170). Catalysed by 3-isopropylmalate/(R)-2-methylmalate dehydratase large subunit: COCSUDRAFT_32663.
* Links 2-Oxo-5-methylthiopentanoic acid and Homomethionine. 2-Oxo-5-methylthiopentanoic acid + L-Amino acid <=> Homomethionine + 2-Oxo acid (R08622, EC 2.6.1.-). Catalysed by branched-chain amino acid aminotransferase: COCSUDRAFT_26582, COCSUDRAFT_63092.
* 2-(3'-Methylthio)propylmalic acid <=> 3-(3'-Methylthio)propylmalic acid (R08624, EC 4.2.1.170). Catalysed by 3-isopropylmalate/(R)-2-methylmalate dehydratase large subunit: COCSUDRAFT_32663.
* Links 2-Oxo-6-methylthiohexanoic acid and Dihomomethionine. 2-Oxo-6-methylthiohexanoic acid + L-Amino acid <=> Dihomomethionine + 2-Oxo acid (R08626, EC 2.6.1.-). Catalysed by branched-chain amino acid aminotransferase: COCSUDRAFT_26582, COCSUDRAFT_63092.
* 2-(4'-Methylthio)butylmalic acid <=> 3-(4'-Methylthio)butylmalic acid (R08628, EC 4.2.1.170). Catalysed by 3-isopropylmalate/(R)-2-methylmalate dehydratase large subunit: COCSUDRAFT_32663.
* 2-(5'-Methylthio)pentylmalic acid <=> 3-(5'-Methylthio)pentylmalic acid (R08634, EC 4.2.1.170). Catalysed by 3-isopropylmalate/(R)-2-methylmalate dehydratase large subunit: COCSUDRAFT_32663.
* 2-(6'-Methylthio)hexylmalic acid <=> 3-(6'-Methylthio)hexylmalic acid (R08641, EC 4.2.1.170). Catalysed by 3-isopropylmalate/(R)-2-methylmalate dehydratase large subunit: COCSUDRAFT_32663.
* 2-(7'-Methylthio)heptylmalic acid <=> 3-(7'-Methylthio)heptylmalic acid (R08645, EC 4.2.1.170). Catalysed by 3-isopropylmalate/(R)-2-methylmalate dehydratase large subunit: COCSUDRAFT_32663.

Name of this pathway: 2-Oxocarboxylic acid metabolism - Coccomyxa subellipsoidea
KEGG pathway csl01210
Class: Pathway map

## Modules complete in this genome
* Valine/isoleucine biosynthesis, pyruvate => valine / 2-oxobutanoate => isoleucine (M00019)
* Ornithine biosynthesis, glutamate => ornithine (M00028)
* Citrate cycle, first carbon oxidation, oxaloacetate => 2-oxoglutarate (M00010)
* Citrate cycle, second carbon oxidation, 2-oxoglutarate => oxaloacetate (M00011)
* Leucine biosynthesis, 2-oxoisovalerate => 2-oxoisocaproate (M00432)
* Pyruvate oxidation, pyruvate => acetyl-CoA (M00307)
